A KEGG organism pathway
Organism: Methylorubrum extorquens CM4 (Prokaryotes > Bacteria > Alphaproteobacteria > Methylorubrum)
Genes are placed on KEGG's reference pathway by orthology. The organism may not use every step.

## Reactions
  Citrate + Spermidine => N-Citryl-spermidine. Spermidine + Citrate + ATP <=> N-Citryl-spermidine + AMP + Diphosphate (R12596, EC 6.3.2.-). Catalysed by spermidine-citrate ligase: Mchl_4055.
  N-Citryl-spermidine => N8,N'8-Citryl-bis(spermidine). N-Citryl-spermidine + Spermidine + ATP <=> N8,N'8-Citryl-bis(spermidine) + AMP + Diphosphate (R12598, EC 6.3.2.-). Catalysed by 3,4-dihydroxybenzoyl-citryl-spermidine/N-citryl-spermidine--spermidine ligase: Mchl_4056.
  N1-(3,4-Dihydroxybenzoyl)-N8-citryl spermidine => N1-(3,4-Dihydroxybenzoyl)-N8,N'8-citryl-bis(spermidine). N1-(3,4-Dihydroxybenzoyl)-N8-citryl spermidine + Spermidine + ATP <=> N1-(3,4-Dihydroxybenzoyl)-N8,N'8-citryl-bis(spermidine) + AMP + Diphosphate (R12599, EC 6.3.2.-). Catalysed by 3,4-dihydroxybenzoyl-citryl-spermidine/N-citryl-spermidine--spermidine ligase: Mchl_4056.

## Other genes on the map
  Mchl_4058: Xylose isomerase domain protein TIM barrel [K15652; EC 4.2.1.118]
  Mchl_4057: conserved hypothetical protein [K24112; EC 2.-.-.-]

This pathway is Biosynthesis of siderophore group nonribosomal peptides - Methylorubrum extorquens CM4.
KEGG pathway mch01053
Class: Metabolism > Metabolism of terpenoids and polyketides
